AGORA2 Campylobacter coli 1098: Methionine and cysteine metabolism
Organism: Campylobacter coli 1098
21 reactions and 20 genes.

reaction | equation | compartment | EC | gene rule | PMID
5MTHCYST: Methyltransferase | 5 Methyltetrahydropteroyltri L glutamate + S-Adenosyl-L-homocysteine + H+ <-> S-Adenosyl-L-methionine + Tetrahydropteroyltri L glutamate | cytosol | 2.1.1.- | CCO23_RS01765 | -
AMTH3A3CPT: S-adenosyl-L-methionine:S-adenosyl-L-methionine 3-amino-3-carboxypropyltransferase | 3 S-Adenosyl-L-methionine <-> 3 5-Methylthioadenosine + 4 H+ + Nicotianamine | cytosol | - | CCO23_RS07310 | -
HSST: homoserine O-succinyltransferase | L-homoserine + Succinyl-CoA -> CoA + O-Succinyl-L-homoserine | cytosol | 2.3.1.46 | 887291.3.179.peg | -
SHSL2: O-succinylhomoserine lyase (H2S), irreversible | Hydrogen sulfide + O-Succinyl-L-homoserine -> H+ + L-homocysteine + Succinate | cytosol | 4.2.99.9 | CCO23_RS08120 | -
AHSERL3: O-Acetyl-L-homoserine acetate-lyase | O-Acetyl-L-homoserine + Reduced thioredoxin + thiosulfate(2-) <-> Acetate + H+ + L-homocysteine + Sulfite + Oxidized thioredoxin | cytosol | 2.5.1.49 | CCO23_RS08120 | -
CYSS3r: cysteine synthase (Thiosulfate) | O-Acetyl-L-serine + Reduced thioredoxin + thiosulfate(2-) <-> Acetate + L-cysteine + H+ + Sulfite + Oxidized thioredoxin | cytosol | 2.5.1.47 | CCO23_RS07310 | -
CYSDS: Cysteine Desulfhydrase | L-cysteine + H2O -> Hydrogen sulfide + Ammonium + Pyruvate | cytosol | 4.4.1.1 | CCO23_RS00860 or WP_002807514.1 | -
AHSERL2: O-acetylhomoserine (thiol)-lyase | O-Acetyl-L-homoserine + Hydrogen sulfide -> Acetate + H+ + L-homocysteine | cytosol | 2.5.1.49 | 887291.3.176.peg | -
CYSTS: Cystathionine Beta-Synthase | L-homocysteine + L-serine -> L-cystathionine + H2O | cytosol | 4.2.1.22 | 887291.3.340_5.peg | -
CYSTL: cystathionine b-lyase | L-cystathionine + H2O -> L-homocysteine + Ammonium + Pyruvate | cytosol | 4.4.1.8 | 887291.3.1671_18.peg | -
METS: Methionine Synthase | 5-Methyltetrahydrofolate + L-homocysteine -> H+ + L-methionine + 5,6,7,8-Tetrahydrofolate | cytosol | 2.1.1.13 | - | -
METAT: Methionine Adenosyltransferase | ATP + H2O + L-methionine -> S-Adenosyl-L-methionine + phosphate + Diphosphate | cytosol | 2.5.1.6 | CCO23_RS06025 | -
METSOXR1r: L-methionine-S-oxide reductase, reversible | L-Methionine Sulfoxide + Reduced thioredoxin <-> H2O + L-methionine + Oxidized thioredoxin | cytosol | 1.8.4.13, 1.8.4.14 | CCO23_RS05620 | -
MTHPTGHM: 5 methyltetrahydropteroyltriglutamate homocysteine S methyltransferase | 5 Methyltetrahydropteroyltri L glutamate + L-homocysteine -> L-methionine + Tetrahydropteroyltri L glutamate | cytosol | 2.1.1.14 | 887291.3.1488_18.peg or 887291.3.802_20.peg | -
CYSS: cysteine synthase | O-Acetyl-L-serine + Hydrogen sulfide -> Acetate + L-cysteine + H+ | cytosol | 2.5.1.47 | 887291.3.340_5.peg | -
HMR_6515: 3-Mercaptopyruvate:Cyanide Sulfurtransferase | 3-mercaptopyruvate + Sulfite -> Pyruvate + thiosulfate(2-) | cytosol | 2.8.1.2 | WP_002780005.1 or CCO23_RS01900 | -
MCLOR: 3-Mercaptolactate:NAD+ Oxidoreductase | 3-Mercaptolactate + NAD+ <-> H+ + 3-mercaptopyruvate + NADH | cytosol | 1.1.1.27 | CCO23_RS06355 | -
MCPST: 3-Mercaptopyruvate Sulfurtransferase | hydrogen cyanide + 3-mercaptopyruvate -> H+ + Pyruvate + thiocyanate | cytosol | 2.8.1.2 | WP_002780005.1 or CCO23_RS01900 | -
RHCCE: S-ribosylhomocysteine cleavage enzyme | S-Ribosyl-L-homocysteine -> 4,5-dihydroxy-2,3-pentanedione + L-homocysteine | cytosol | 4.4.1.21 | CCO23_RS01785 or WP_002807365.1 | -
SERATi: Serine acetyltransferase (EC 2.3.1.30) | Acetyl-CoA + L-serine -> O-Acetyl-L-serine + CoA | cytosol | 2.3.1.30 | 887291.3.1717_1.peg | -
r0060: L-Serine Ammonia-Lyase Ec:4.3.1.17 | L-serine -> Ammonium + Pyruvate | cytosol | 4.3.1.17 | CCO23_RS08920 and CCO23_RS08920 | -